# Cardiolipin Biosynthesis CL(i-12:0/i-17:0/a-21:0/i-18:0)[rac] (SMP0521455)

Organism: Mus musculus
Category: Metabolite Pathway / Metabolic

## Description
Cardiolipin (CL) is an important component of the inner mitochondrial membrane where it constitutes about 20% of the total lipid composition. It is essential for the optimal function of numerous enzymes that are involved in mitochondrial energy metabolism (Wikipedia). Cardiolipin biosynthesis occurs mainly in the mitochondria, but there also exists an alternative synthesis route for CDP-diacylglycerol that takes place in the endoplasmic reticulum. This second route may supplement this pathway. All membrane-localized enzymes are coloured dark green in the image. First, dihydroxyacetone phosphate (or glycerone phosphate) from glycolysis is used by the cytosolic enzyme glycerol-3-phosphate dehydrogenase [NAD(+)] to synthesize sn-glycerol 3-phosphate. Second, the mitochondrial outer membrane enzyme glycerol-3-phosphate acyltransferase esterifies an acyl-group to the sn-1 position of sn-glycerol 3-phosphate to form 1-acyl-sn-glycerol 3-phosphate (lysophosphatidic acid or LPA). Third, the enzyme 1-acyl-sn-glycerol-3-phosphate acyltransferase converts LPA into phosphatidic acid (PA or 1,2-diacyl-sn-glycerol 3-phosphate) by esterifying an acyl-group to the sn-2 position of the glycerol backbone. PA is then transferred to the inner mitochondrial membrane to continue cardiolipin synthesis. Fourth, magnesium-dependent phosphatidate cytidylyltransferase catalyzes the conversion of PA into CDP-diacylglycerol. Fifth, CDP-diacylglycerol--glycerol-3-phosphate 3-phosphatidyltransferase synthesizes phosphatidylglycerophosphate (PGP). Sixth, phosphatidylglycerophosphatase and protein-tyrosine phosphatase dephosphorylates PGP to form phosphatidylglycerol (PG). Last, cardiolipin synthase catalyzes the synthesis of cardiolipin by transferring a phosphatidyl group from a second CDP-diacylglycerol to PG. It requires a divalent metal cation cofactor.

## References
PMID 3027100, PMID 3755721, PMID 3015943, PMID 1721057, PMID 16682971, PMID 16141072